A KEGG organism pathway
Organism: Wolbachia endosymbiont of Drosophila pseudotakahashii (Prokaryotes > Bacteria > Alphaproteobacteria > Wolbachia)
The steps and any description are KEGG's general ones. This genome's genes are matched to them by orthology.

## Reaction sequence 1
1. Pyruvate + Thiamin diphosphate => 2-(alpha-Hydroxyethyl)thiamine diphosphate. Pyruvate + Thiamin diphosphate <=> 2-(alpha-Hydroxyethyl)thiamine diphosphate + CO2 (R00014, EC 1.2.4.1). Catalysed by pyruvate dehydrogenase E1 component subunit alpha: pdhA (ONI09_04065); pyruvate dehydrogenase E1 component subunit beta: ONI09_03760.
2. 2-(alpha-Hydroxyethyl)thiamine diphosphate + Enzyme N6-(lipoyl)lysine <=> [Dihydrolipoyllysine-residue acetyltransferase] S-acetyldihydrolipoyllysine + Thiamin diphosphate (R03270, EC 1.2.4.1). Catalysed by pyruvate dehydrogenase E1 component subunit alpha: pdhA; pyruvate dehydrogenase E1 component subunit beta: ONI09_03760.
3. [Dihydrolipoyllysine-residue acetyltransferase] S-acetyldihydrolipoyllysine => Acetyl-CoA + Enzyme N6-(dihydrolipoyl)lysine. Acetyl-CoA + Enzyme N6-(dihydrolipoyl)lysine <=> CoA + [Dihydrolipoyllysine-residue acetyltransferase] S-acetyldihydrolipoyllysine (R02569, EC 2.3.1.12). Catalysed by pyruvate dehydrogenase E2 component (dihydrolipoyllysine-residue acetyltransferase): ONI09_00620.
- Alternative to steps 1-3: Pyruvate => Acetyl-CoA. Pyruvate + CoA + NAD+ <=> Acetyl-CoA + CO2 + NADH + H+ (R00209, EC 1.2.1.104). Catalysed by pyruvate dehydrogenase E1 component subunit alpha: pdhA; pyruvate dehydrogenase E1 component subunit beta: ONI09_03760; dihydrolipoyl dehydrogenase: lpdA (ONI09_04535), lpdA (ONI09_02470); pyruvate dehydrogenase E2 component (dihydrolipoyllysine-residue acetyltransferase): ONI09_00620.
4. Enzyme N6-(dihydrolipoyl)lysine <=> Enzyme N6-(lipoyl)lysine. Enzyme N6-(dihydrolipoyl)lysine + NAD+ <=> Enzyme N6-(lipoyl)lysine + NADH + H+ (R07618, EC 1.8.1.4). Catalysed by dihydrolipoyl dehydrogenase: lpdA.

## Reaction sequence 2
1. Octanoyl-[acp] => [Lipoyl-carrier protein E2]-N6-octanoyl-L-lysine. Octanoyl-[acp] + Lipoyl-carrier protein E2 <=> [Lipoyl-carrier protein E2]-N6-octanoyl-L-lysine + Acyl-carrier protein (R12427, EC 2.3.1.181). Catalysed by lipoyl(octanoyl) transferase: lipB (ONI09_01065).
2. [Lipoyl-carrier protein E2]-N6-octanoyl-L-lysine => Enzyme N6-(dihydrolipoyl)lysine. [Lipoyl-carrier protein E2]-N6-octanoyl-L-lysine + [Fe-S] cluster scaffold protein carrying a [4Fe-4S]2+ cluster + 2 S-Adenosyl-L-methionine + 2 Reduced [2Fe-2S] ferredoxin + 8 H+ <=> Enzyme N6-(dihydrolipoyl)lysine + [Fe-S] cluster scaffold protein + 2 Hydrogen sulfide + 4 Fe2+ + 2 L-Methionine + 2 5'-Deoxyadenosine + 2 Oxidized [2Fe-2S] ferredoxin (R12423, EC 2.8.1.8). Catalysed by lipoyl synthase: lipA (ONI09_04145).
3. From the substrate of step 1: Octanoyl-[acp] => [Glycine cleavage system H]-N6-octanoyl-L-lysine. Octanoyl-[acp] + Glycine cleavage system H <=> [Glycine cleavage system H]-N6-octanoyl-L-lysine + Acyl-carrier protein (R12428, EC 2.3.1.181). Catalysed by lipoyl(octanoyl) transferase: lipB.
4. [Glycine cleavage system H]-N6-octanoyl-L-lysine => Dihydrolipoylprotein. [Glycine cleavage system H]-N6-octanoyl-L-lysine + [Fe-S] cluster scaffold protein carrying a [4Fe-4S]2+ cluster + 2 S-Adenosyl-L-methionine + 2 Reduced [2Fe-2S] ferredoxin + 8 H+ <=> Dihydrolipoylprotein + [Fe-S] cluster scaffold protein + 2 Hydrogen sulfide + 4 Fe2+ + 2 L-Methionine + 2 5'-Deoxyadenosine + 2 Oxidized [2Fe-2S] ferredoxin (R12424, EC 2.8.1.8). Catalysed by lipoyl synthase: lipA.

## Further reactions
- Dihydrolipoylprotein <=> Lipoylprotein. Dihydrolipoylprotein + NAD+ <=> Lipoylprotein + NADH + H+ (R03815, EC 1.8.1.4). Catalysed by dihydrolipoyl dehydrogenase: lpdA.
- 2-Oxoglutarate + Thiamin diphosphate => 3-Carboxy-1-hydroxypropyl-ThPP. 2-Oxoglutarate + Thiamin diphosphate <=> 3-Carboxy-1-hydroxypropyl-ThPP + CO2 (R00621, EC 1.2.4.2). Catalysed by 2-oxoglutarate dehydrogenase E1 component: ONI09_06725.
- 3-Carboxy-1-hydroxypropyl-ThPP + Enzyme N6-(lipoyl)lysine <=> [Dihydrolipoyllysine-residue succinyltransferase] S-succinyldihydrolipoyllysine + Thiamin diphosphate (R03316, EC 1.2.4.2). Catalysed by 2-oxoglutarate dehydrogenase E1 component: ONI09_06725.
- [Dihydrolipoyllysine-residue succinyltransferase] S-glutaryldihydrolipoyllysine => Enzyme N6-(dihydrolipoyl)lysine + Glutaryl-CoA. Glutaryl-CoA + Enzyme N6-(dihydrolipoyl)lysine <=> CoA + [Dihydrolipoyllysine-residue succinyltransferase] S-glutaryldihydrolipoyllysine (R02571, EC 2.3.1.61). Catalysed by 2-oxoglutarate dehydrogenase E2 component (dihydrolipoamide succinyltransferase): odhB (ONI09_05135).
- [Dihydrolipoyllysine-residue succinyltransferase] S-succinyldihydrolipoyllysine => Succinyl-CoA + Enzyme N6-(dihydrolipoyl)lysine. Succinyl-CoA + Enzyme N6-(dihydrolipoyl)lysine <=> CoA + [Dihydrolipoyllysine-residue succinyltransferase] S-succinyldihydrolipoyllysine (R02570, EC 2.3.1.61). Catalysed by 2-oxoglutarate dehydrogenase E2 component (dihydrolipoamide succinyltransferase): odhB.

The pathway described above: Lipoic acid metabolism - Wolbachia endosymbiont of Drosophila pseudotakahashii
KEGG pathway wev00785
Class: Metabolism > Metabolism of cofactors and vitamins

## Modules complete in this genome
- Pyruvate oxidation, pyruvate => acetyl-CoA (M00307)
- Lipoic acid biosynthesis, plants and bacteria, octanoyl-ACP => dihydrolipoyl-E2/H (M00881)
